blankName (QuantitativeBiology/ai-hackathon-humangem): Vitamin B12 metabolism
Organism: Homo sapiens
4 reactions and 2 genes.

reaction | equation | compartment | EC | gene rule | PMID
MAR08613 | 2 aquacob(III)alamin + NADH -> 2 cob(II)alamin + H+ + 2 H2O + NAD+ | cytosol | - | - | -
MAR03138: Methionine Synthase | cob(II)alamin + SAM -> SAH + Methylcobalamin | cytosol | 2.1.1.13 | - | 10377254
MAR08615: ATP:cob(I)alamin Co-beta-adenosyltransferase | cob(II)alamin + NADH <-> cob(I)alamin + H+ + NAD+ | mitochondria | 2.5.1.17 | MMAB or MMAA | -
MAR08616: ATP:cob(I)alamin Co-beta-adenosyltransferase | ATP + cob(I)alamin + H+ <-> cobamide-coenzyme + triphosphate | mitochondria | 2.5.1.17 | MMAB or MMAA | -

Genes: MMAB, MMAA